Fatty acid metabolism - Bacillus mycoides ATCC 6462
KEGG pathway bmyo01212
Organism: Bacillus mycoides ATCC 6462 (Prokaryotes > Bacteria > Bacilli > Bacillus)
The steps and any description are KEGG's general ones. This genome's genes are matched to them by orthology.
Class: Pathway map

Fatty acid biosynthesis, elongation (module M00083, complete in this genome):
(1) Acetyl-[acyl-carrier protein] + Malonyl-[acyl-carrier protein] => Acetoacetyl-[acp]. Acetyl-[acyl-carrier protein] + Malonyl-[acyl-carrier protein] <=> Acetoacetyl-[acp] + CO2 + Acyl-carrier protein (R04355, EC 2.3.1.179). Catalysed by 3-oxoacyl-[acyl-carrier-protein] synthase II: fabF (BG05_4720).
(2) Acetoacetyl-[acp] => (3R)-3-Hydroxybutanoyl-[acyl-carrier protein]. (3R)-3-Hydroxybutanoyl-[acyl-carrier protein] + NADP+ <=> Acetoacetyl-[acp] + NADPH + H+ (R04533, EC 1.1.1.100). Catalysed by 3-oxoacyl-[acyl-carrier protein] reductase: BG05_1416, fabG (BG05_2173), BG05_2238, fabG (BG05_2456), BG05_2680, BG05_2895, BG05_315, BG05_4132, BG05_5669.
(3) (3R)-3-Hydroxybutanoyl-[acyl-carrier protein] => But-2-enoyl-[acyl-carrier protein]. (3R)-3-Hydroxybutanoyl-[acyl-carrier protein] <=> But-2-enoyl-[acyl-carrier protein] + H2O (R04428, EC 4.2.1.59). Catalysed by 3-hydroxyacyl-[acyl-carrier-protein] dehydratase: BG05_3121, fabZ (BG05_763).
(4) But-2-enoyl-[acyl-carrier protein] => Butyryl-[acp]. Butyryl-[acp] + NAD+ <=> But-2-enoyl-[acyl-carrier protein] + NADH + H+ (R04429, EC 1.3.1.9). Catalysed by enoyl-[acyl-carrier protein] reductase I: fabI (BG05_4677). Alternatively: Butyryl-[acp] + NADP+ <=> But-2-enoyl-[acyl-carrier protein] + NADPH + H+ (R04430, EC 1.3.1.10). Catalysed by enoyl-[acyl-carrier protein] reductase I: fabI.
(5) Butyryl-[acp] + Malonyl-[acyl-carrier protein] => 3-Oxohexanoyl-[acp]. Butyryl-[acp] + Malonyl-[acyl-carrier protein] <=> 3-Oxohexanoyl-[acp] + CO2 + Acyl-carrier protein (R04952, EC 2.3.1.179). Catalysed by 3-oxoacyl-[acyl-carrier-protein] synthase II: fabF.
(6) 3-Oxohexanoyl-[acp] => (3R)-3-Hydroxyhexanoyl-[acyl-carrier protein]. (3R)-3-Hydroxyhexanoyl-[acyl-carrier protein] + NADP+ <=> 3-Oxohexanoyl-[acp] + NADPH + H+ (R04953, EC 1.1.1.100). Catalysed by 3-oxoacyl-[acyl-carrier protein] reductase: BG05_1416, fabG, BG05_2238, BG05_2680, BG05_2895, BG05_315, BG05_4132, BG05_5669.
(7) (3R)-3-Hydroxyhexanoyl-[acyl-carrier protein] => trans-Hex-2-enoyl-[acp]. (3R)-3-Hydroxyhexanoyl-[acyl-carrier protein] <=> trans-Hex-2-enoyl-[acp] + H2O (R04954, EC 4.2.1.59). Catalysed by 3-hydroxyacyl-[acyl-carrier-protein] dehydratase: BG05_3121, fabZ.
(8) trans-Hex-2-enoyl-[acp] => Hexanoyl-[acp]. Hexanoyl-[acp] + NAD+ <=> trans-Hex-2-enoyl-[acp] + NADH + H+ (R04955, EC 1.3.1.9). Catalysed by enoyl-[acyl-carrier protein] reductase I: fabI. Alternatively: Hexanoyl-[acp] + NADP+ <=> trans-Hex-2-enoyl-[acp] + NADPH + H+ (R04956, EC 1.3.1.10). Catalysed by enoyl-[acyl-carrier protein] reductase I: fabI.
(9) Hexanoyl-[acp] + Malonyl-[acyl-carrier protein] => 3-Oxooctanoyl-[acp]. Hexanoyl-[acp] + Malonyl-[acyl-carrier protein] <=> 3-Oxooctanoyl-[acp] + CO2 + Acyl-carrier protein (R04957, EC 2.3.1.179). Catalysed by 3-oxoacyl-[acyl-carrier-protein] synthase II: fabF.
(10) 3-Oxooctanoyl-[acp] => (3R)-3-Hydroxyoctanoyl-[acyl-carrier protein]. (3R)-3-Hydroxyoctanoyl-[acyl-carrier protein] + NADP+ <=> 3-Oxooctanoyl-[acp] + NADPH + H+ (R04536, EC 1.1.1.100). Catalysed by 3-oxoacyl-[acyl-carrier protein] reductase: BG05_1416, fabG, BG05_2238, BG05_2680, BG05_2895, BG05_315, BG05_4132, BG05_5669.
(11) (3R)-3-Hydroxyoctanoyl-[acyl-carrier protein] => trans-Oct-2-enoyl-[acp]. (3R)-3-Hydroxyoctanoyl-[acyl-carrier protein] <=> trans-Oct-2-enoyl-[acp] + H2O (R04537, EC 4.2.1.59). Catalysed by 3-hydroxyacyl-[acyl-carrier-protein] dehydratase: BG05_3121, fabZ.
(12) trans-Oct-2-enoyl-[acp] => Octanoyl-[acp]. Octanoyl-[acp] + NAD+ <=> trans-Oct-2-enoyl-[acp] + NADH + H+ (R04958, EC 1.3.1.9). Catalysed by enoyl-[acyl-carrier protein] reductase I: fabI. Alternatively: Octanoyl-[acp] + NADP+ <=> trans-Oct-2-enoyl-[acp] + NADPH + H+ (R04959, EC 1.3.1.10). Catalysed by enoyl-[acyl-carrier protein] reductase I: fabI.
(13) Octanoyl-[acp] + Malonyl-[acyl-carrier protein] => 3-Oxodecanoyl-[acp]. Octanoyl-[acp] + Malonyl-[acyl-carrier protein] <=> 3-Oxodecanoyl-[acp] + CO2 + Acyl-carrier protein (R04960, EC 2.3.1.179). Catalysed by 3-oxoacyl-[acyl-carrier-protein] synthase II: fabF.
(14) 3-Oxodecanoyl-[acp] => (3R)-3-Hydroxydecanoyl-[acyl-carrier protein]. (3R)-3-Hydroxydecanoyl-[acyl-carrier protein] + NADP+ <=> 3-Oxodecanoyl-[acp] + NADPH (R04534, EC 1.1.1.100). Catalysed by 3-oxoacyl-[acyl-carrier protein] reductase: BG05_1416, fabG, BG05_2238, BG05_2680, BG05_2895, BG05_315, BG05_4132, BG05_5669.
(15) (3R)-3-Hydroxydecanoyl-[acyl-carrier protein] => trans-Dec-2-enoyl-[acp]. (3R)-3-Hydroxydecanoyl-[acyl-carrier protein] <=> trans-Dec-2-enoyl-[acp] + H2O (R04535, EC 4.2.1.59). Catalysed by 3-hydroxyacyl-[acyl-carrier-protein] dehydratase: BG05_3121, fabZ.
(16) trans-Dec-2-enoyl-[acp] => Decanoyl-[acp]. Decanoyl-[acp] + NAD+ <=> trans-Dec-2-enoyl-[acp] + NADH + H+ (R04961, EC 1.3.1.9). Catalysed by enoyl-[acyl-carrier protein] reductase I: fabI. Alternatively: Decanoyl-[acp] + NADP+ <=> trans-Dec-2-enoyl-[acp] + NADPH + H+ (R04962, EC 1.3.1.10). Catalysed by enoyl-[acyl-carrier protein] reductase I: fabI.
(17) Decanoyl-[acp] + Malonyl-[acyl-carrier protein] => 3-Oxododecanoyl-[acp]. Decanoyl-[acp] + Malonyl-[acyl-carrier protein] <=> 3-Oxododecanoyl-[acp] + CO2 + Acyl-carrier protein (R04963, EC 2.3.1.179). Catalysed by 3-oxoacyl-[acyl-carrier-protein] synthase II: fabF.
(18) 3-Oxododecanoyl-[acp] => (3R)-3-Hydroxydodecanoyl-[acyl-carrier protein]. (3R)-3-Hydroxydodecanoyl-[acyl-carrier protein] + NADP+ <=> 3-Oxododecanoyl-[acp] + NADPH + H+ (R04964, EC 1.1.1.100). Catalysed by 3-oxoacyl-[acyl-carrier protein] reductase: BG05_1416, fabG, BG05_2238, BG05_2680, BG05_2895, BG05_315, BG05_4132, BG05_5669.
(19) (3R)-3-Hydroxydodecanoyl-[acyl-carrier protein] => trans-Dodec-2-enoyl-[acp]. (3R)-3-Hydroxydodecanoyl-[acyl-carrier protein] <=> trans-Dodec-2-enoyl-[acp] + H2O (R04965, EC 4.2.1.59). Catalysed by 3-hydroxyacyl-[acyl-carrier-protein] dehydratase: BG05_3121, fabZ.
(20) trans-Dodec-2-enoyl-[acp] => Dodecanoyl-[acyl-carrier protein]. Dodecanoyl-[acyl-carrier protein] + NAD+ <=> trans-Dodec-2-enoyl-[acp] + NADH + H+ (R04724, EC 1.3.1.9). Catalysed by enoyl-[acyl-carrier protein] reductase I: fabI. Alternatively: Dodecanoyl-[acyl-carrier protein] + NADP+ <=> trans-Dodec-2-enoyl-[acp] + NADPH + H+ (R04725, EC 1.3.1.10). Catalysed by enoyl-[acyl-carrier protein] reductase I: fabI.
(21) Dodecanoyl-[acyl-carrier protein] + Malonyl-[acyl-carrier protein] => 3-Oxotetradecanoyl-[acp]. Dodecanoyl-[acyl-carrier protein] + Malonyl-[acyl-carrier protein] <=> 3-Oxotetradecanoyl-[acp] + CO2 + Acyl-carrier protein (R04726, EC 2.3.1.179). Catalysed by 3-oxoacyl-[acyl-carrier-protein] synthase II: fabF.
(22) 3-Oxotetradecanoyl-[acp] => (3R)-3-Hydroxytetradecanoyl-[acyl-carrier protein]. (3R)-3-Hydroxytetradecanoyl-[acyl-carrier protein] + NADP+ <=> 3-Oxotetradecanoyl-[acp] + NADPH + H+ (R04566, EC 1.1.1.100). Catalysed by 3-oxoacyl-[acyl-carrier protein] reductase: BG05_1416, fabG, BG05_2238, BG05_2680, BG05_2895, BG05_315, BG05_4132, BG05_5669.
(23) (3R)-3-Hydroxytetradecanoyl-[acyl-carrier protein] => trans-Tetradec-2-enoyl-[acp]. (3R)-3-Hydroxytetradecanoyl-[acyl-carrier protein] <=> trans-Tetradec-2-enoyl-[acp] + H2O (R04568, EC 4.2.1.59). Catalysed by 3-hydroxyacyl-[acyl-carrier-protein] dehydratase: BG05_3121, fabZ.
(24) trans-Tetradec-2-enoyl-[acp] => Tetradecanoyl-[acp]. Tetradecanoyl-[acp] + NAD+ <=> trans-Tetradec-2-enoyl-[acp] + NADH + H+ (R04966, EC 1.3.1.9). Catalysed by enoyl-[acyl-carrier protein] reductase I: fabI. Alternatively: Tetradecanoyl-[acp] + NADP+ <=> trans-Tetradec-2-enoyl-[acp] + NADPH + H+ (R04967, EC 1.3.1.10). Catalysed by enoyl-[acyl-carrier protein] reductase I: fabI.
(25) Tetradecanoyl-[acp] + Malonyl-[acyl-carrier protein] => 3-Oxohexadecanoyl-[acp]. Tetradecanoyl-[acp] + Malonyl-[acyl-carrier protein] <=> 3-Oxohexadecanoyl-[acp] + CO2 + Acyl-carrier protein (R04968, EC 2.3.1.179). Catalysed by 3-oxoacyl-[acyl-carrier-protein] synthase II: fabF.
(26) 3-Oxohexadecanoyl-[acp] => (3R)-3-Hydroxypalmitoyl-[acyl-carrier protein]. (3R)-3-Hydroxypalmitoyl-[acyl-carrier protein] + NADP+ <=> 3-Oxohexadecanoyl-[acp] + NADPH + H+ (R04543, EC 1.1.1.100). Catalysed by 3-oxoacyl-[acyl-carrier protein] reductase: BG05_1416, fabG, BG05_2238, BG05_2680, BG05_2895, BG05_315, BG05_4132, BG05_5669.
(27) (3R)-3-Hydroxypalmitoyl-[acyl-carrier protein] => trans-Hexadec-2-enoyl-[acp]. (3R)-3-Hydroxypalmitoyl-[acyl-carrier protein] <=> trans-Hexadec-2-enoyl-[acp] + H2O (R04544, EC 4.2.1.59). Catalysed by 3-hydroxyacyl-[acyl-carrier-protein] dehydratase: BG05_3121, fabZ.
(28) trans-Hexadec-2-enoyl-[acp] => Hexadecanoyl-[acp]. Hexadecanoyl-[acp] + NAD+ <=> trans-Hexadec-2-enoyl-[acp] + NADH + H+ (R04969, EC 1.3.1.9). Catalysed by enoyl-[acyl-carrier protein] reductase I: fabI. Alternatively: Hexadecanoyl-[acp] + NADP+ <=> trans-Hexadec-2-enoyl-[acp] + NADPH + H+ (R04970, EC 1.3.1.10). Catalysed by enoyl-[acyl-carrier protein] reductase I: fabI.

Fatty acid biosynthesis, initiation (module M00082, complete in this genome):
(1) Acetyl-CoA => Malonyl-CoA. ATP + Acetyl-CoA + HCO3- <=> ADP + Orthophosphate + Malonyl-CoA (R00742, EC 6.4.1.2). Catalysed by acetyl-CoA carboxylase, biotin carboxylase subunit: accC (BG05_1833), BG05_3474; acetyl-CoA carboxylase carboxyl transferase subunit alpha: accA (BG05_1440), accA (BG05_4892); acetyl-CoA carboxylase carboxyl transferase subunit beta: accD (BG05_1439); acetyl-CoA carboxylase biotin carboxyl carrier protein: accB (BG05_1832), yngHB (BG05_3473).
(2) Malonyl-CoA => Malonyl-[acyl-carrier protein]. Malonyl-CoA + Acyl-carrier protein <=> CoA + Malonyl-[acyl-carrier protein] (R01626, EC 2.3.1.39). Catalysed by [acyl-carrier-protein] S-malonyltransferase: fabD (BG05_2172).
(3) From the substrate of step 1: Acetyl-CoA => Acetyl-[acyl-carrier protein]. Reaction R01624. No gene is listed for this step.
(4) Acetyl-[acyl-carrier protein] + Malonyl-[acyl-carrier protein] => Acetoacetyl-[acp]. Reaction R04355 (fabF), as in step 1 of module M00083.
- Alternative to steps 3-4: Acetyl-CoA + Malonyl-[acyl-carrier protein] => Acetoacetyl-[acp]. Acetyl-CoA + Malonyl-[acyl-carrier protein] <=> Acetoacetyl-[acp] + CoA + CO2 (R10707, EC 2.3.1.180). Catalysed by 3-oxoacyl-[acyl-carrier-protein] synthase III: BG05_4055, fabH (BG05_4147), fabH (BG05_4721).

beta-Oxidation (module M00087, partly present):
(1) Palmitoyl-CoA => trans-Hexadec-2-enoyl-CoA. Reaction R01279. No gene is listed for this step.
(2) trans-Hexadec-2-enoyl-CoA <=> (S)-3-Hydroxyhexadecanoyl-CoA. (S)-3-Hydroxyhexadecanoyl-CoA <=> trans-Hexadec-2-enoyl-CoA + H2O (R04738, EC 4.2.1.17). Catalysed by enoyl-CoA hydratase: BG05_1520.
(3) (S)-3-Hydroxyhexadecanoyl-CoA <=> 3-Oxopalmitoyl-CoA. (S)-3-Hydroxyhexadecanoyl-CoA + NAD+ <=> 3-Oxopalmitoyl-CoA + NADH + H+ (R04737, EC 1.1.1.35). Catalysed by 3-hydroxyacyl-CoA dehydrogenase: BG05_1015.
(4) 3-Oxopalmitoyl-CoA <=> Tetradecanoyl-CoA + Acetyl-CoA. Tetradecanoyl-CoA + Acetyl-CoA <=> CoA + 3-Oxopalmitoyl-CoA (R03991, EC 2.3.1.16). Catalysed by acetyl-CoA acyltransferase: BG05_1016.
(5) Tetradecanoyl-CoA => trans-Tetradec-2-enoyl-CoA. Reaction R03990. No gene is listed for this step.
(6) trans-Tetradec-2-enoyl-CoA <=> (S)-3-Hydroxytetradecanoyl-CoA. (S)-3-Hydroxytetradecanoyl-CoA <=> trans-Tetradec-2-enoyl-CoA + H2O (R04740, EC 4.2.1.17). Catalysed by enoyl-CoA hydratase: BG05_1520.
(7) (S)-3-Hydroxytetradecanoyl-CoA <=> 3-Oxotetradecanoyl-CoA. (S)-3-Hydroxytetradecanoyl-CoA + NAD+ <=> 3-Oxotetradecanoyl-CoA + NADH (R04739, EC 1.1.1.35). Catalysed by 3-hydroxyacyl-CoA dehydrogenase: BG05_1015.
(8) 3-Oxotetradecanoyl-CoA <=> Lauroyl-CoA + Acetyl-CoA. Lauroyl-CoA + Acetyl-CoA <=> CoA + 3-Oxotetradecanoyl-CoA (R03858, EC 2.3.1.16). Catalysed by acetyl-CoA acyltransferase: BG05_1016.
(9) Lauroyl-CoA => 2-trans-Dodecenoyl-CoA. Reaction R03857. No gene is listed for this step.
(10) 2-trans-Dodecenoyl-CoA <=> (S)-3-Hydroxydodecanoyl-CoA. (S)-3-Hydroxydodecanoyl-CoA <=> 2-trans-Dodecenoyl-CoA + H2O (R04170, EC 4.2.1.17). Catalysed by enoyl-CoA hydratase: BG05_1520.
(11) (S)-3-Hydroxydodecanoyl-CoA <=> 3-Oxododecanoyl-CoA. (S)-3-Hydroxydodecanoyl-CoA + NAD+ <=> 3-Oxododecanoyl-CoA + NADH + H+ (R04741, EC 1.1.1.35). Catalysed by 3-hydroxyacyl-CoA dehydrogenase: BG05_1015.
(12) 3-Oxododecanoyl-CoA <=> Decanoyl-CoA + Acetyl-CoA. Decanoyl-CoA + Acetyl-CoA <=> CoA + 3-Oxododecanoyl-CoA (R04742, EC 2.3.1.16). Catalysed by acetyl-CoA acyltransferase: BG05_1016.
(13) Decanoyl-CoA => trans-Dec-2-enoyl-CoA. Reaction R04754. No gene is listed for this step.
(14) trans-Dec-2-enoyl-CoA <=> (S)-Hydroxydecanoyl-CoA. (S)-Hydroxydecanoyl-CoA <=> trans-Dec-2-enoyl-CoA + H2O (R04744, EC 4.2.1.17). Catalysed by enoyl-CoA hydratase: BG05_1520.
(15) (S)-Hydroxydecanoyl-CoA <=> 3-Oxodecanoyl-CoA. (S)-Hydroxydecanoyl-CoA + NAD+ <=> 3-Oxodecanoyl-CoA + NADH + H+ (R04743, EC 1.1.1.35). Catalysed by 3-hydroxyacyl-CoA dehydrogenase: BG05_1015.
(16) 3-Oxodecanoyl-CoA <=> Octanoyl-CoA + Acetyl-CoA. Octanoyl-CoA + Acetyl-CoA <=> CoA + 3-Oxodecanoyl-CoA (R03778, EC 2.3.1.16). Catalysed by acetyl-CoA acyltransferase: BG05_1016.
(17) Octanoyl-CoA => trans-Oct-2-enoyl-CoA. Reaction R03777. No gene is listed for this step.
(18) trans-Oct-2-enoyl-CoA <=> (S)-3-Hydroxyoctanoyl-CoA. (S)-3-Hydroxyoctanoyl-CoA <=> trans-Oct-2-enoyl-CoA + H2O (R04746, EC 4.2.1.17). Catalysed by enoyl-CoA hydratase: BG05_1520.
(19) (S)-3-Hydroxyoctanoyl-CoA <=> 3-Oxooctanoyl-CoA. (S)-3-Hydroxyoctanoyl-CoA + NAD+ <=> 3-Oxooctanoyl-CoA + NADH + H+ (R04745, EC 1.1.1.35). Catalysed by 3-hydroxyacyl-CoA dehydrogenase: BG05_1015.
(20) 3-Oxooctanoyl-CoA <=> Hexanoyl-CoA + Acetyl-CoA. Hexanoyl-CoA + Acetyl-CoA <=> CoA + 3-Oxooctanoyl-CoA (R04747, EC 2.3.1.16). Catalysed by acetyl-CoA acyltransferase: BG05_1016.
(21) Hexanoyl-CoA => trans-Hex-2-enoyl-CoA. Hexanoyl-CoA + FAD <=> trans-Hex-2-enoyl-CoA + FADH2 (R04751, EC 1.3.8.1). Catalysed by butyryl-CoA dehydrogenase: BG05_661.
(22) trans-Hex-2-enoyl-CoA <=> (S)-Hydroxyhexanoyl-CoA. Reaction R04749. No gene is listed for this step.
(23) (S)-Hydroxyhexanoyl-CoA <=> 3-Oxohexanoyl-CoA. (S)-Hydroxyhexanoyl-CoA + NAD+ <=> 3-Oxohexanoyl-CoA + NADH + H+ (R04748, EC 1.1.1.35). Catalysed by 3-hydroxyacyl-CoA dehydrogenase: BG05_1015.
(24) 3-Oxohexanoyl-CoA <=> Butanoyl-CoA + Acetyl-CoA. Acetyl-CoA + Butanoyl-CoA <=> CoA + 3-Oxohexanoyl-CoA (R01177, EC 2.3.1.16, 2.3.1.9). Catalysed by acetyl-CoA C-acetyltransferase: thlA (BG05_1999), BG05_2404, BG05_658; acetyl-CoA acyltransferase: BG05_1016.
(25) Butanoyl-CoA <=> Crotonoyl-CoA. Butanoyl-CoA + FAD <=> FADH2 + Crotonoyl-CoA (R01175, EC 1.3.8.1). Catalysed by butyryl-CoA dehydrogenase: BG05_661.
(26) Crotonoyl-CoA <=> (S)-3-Hydroxybutanoyl-CoA. (S)-3-Hydroxybutanoyl-CoA <=> Crotonoyl-CoA + H2O (R03026, EC 4.2.1.17). Catalysed by enoyl-CoA hydratase: BG05_1520.
(27) (S)-3-Hydroxybutanoyl-CoA <=> Acetoacetyl-CoA. (S)-3-Hydroxybutanoyl-CoA + NAD+ <=> Acetoacetyl-CoA + NADH + H+ (R01975, EC 1.1.1.35). Catalysed by 3-hydroxyacyl-CoA dehydrogenase: BG05_1015.
(28) Acetoacetyl-CoA <=> Acetyl-CoA. 2 Acetyl-CoA <=> CoA + Acetoacetyl-CoA (R00238, EC 2.3.1.16, 2.3.1.9). Catalysed by acetyl-CoA C-acetyltransferase: thlA, BG05_2404, BG05_658; acetyl-CoA acyltransferase: BG05_1016.

Further reactions:
- Hexadecanoic acid => Palmitoyl-CoA. ATP + Hexadecanoic acid + CoA <=> AMP + Palmitoyl-CoA + Diphosphate (R01280, EC 6.2.1.3). Catalysed by long-chain-fatty-acid---CoA ligase: BG05_1518, BG05_4793.
- Hexadecanoyl-[acp] => 3-Oxostearoyl-[acp]. Hexadecanoyl-[acp] + Malonyl-[acyl-carrier protein] <=> 3-Oxostearoyl-[acp] + Acyl-carrier protein + CO2 (R07762, EC 2.3.1.179). Catalysed by 3-oxoacyl-[acyl-carrier-protein] synthase II: fabF.
- 3-Oxostearoyl-[acp] => (3R)-3-Hydroxyoctadecanoyl-[acyl-carrier protein]. 3-Oxostearoyl-[acp] + NADPH + H+ <=> (3R)-3-Hydroxyoctadecanoyl-[acyl-carrier protein] + NADP+ (R07763, EC 1.1.1.100). Catalysed by 3-oxoacyl-[acyl-carrier protein] reductase: BG05_1416, fabG, BG05_2238, BG05_2680, BG05_2895, BG05_315, BG05_4132, BG05_5669.
- (3R)-3-Hydroxyoctadecanoyl-[acyl-carrier protein] => (2E)-Octadecenoyl-[acp]. (3R)-3-Hydroxyoctadecanoyl-[acyl-carrier protein] <=> (2E)-Octadecenoyl-[acp] + H2O (R07764, EC 2.3.1.-, 4.2.1.-). Catalysed by 3-hydroxyacyl-[acyl-carrier-protein] dehydratase: BG05_3121, fabZ.
- (2E)-Octadecenoyl-[acp] => Octadecanoyl-[acyl-carrier protein]. (2E)-Octadecenoyl-[acp] + NADH + H+ <=> Octadecanoyl-[acyl-carrier protein] + NAD+ (R07765, EC 1.3.1.9). Catalysed by enoyl-[acyl-carrier protein] reductase I: fabI.

Modules complete in this genome:
- beta-Oxidation, acyl-CoA synthesis (M00086)
- Fatty acid biosynthesis, initiation (M00082)
- Fatty acid biosynthesis, elongation (M00083)
